AGORA2 Staphylococcus aureus subsp aureus TCH70: genome-scale metabolic model of Staphylococcus aureus subsp aureus TCH70 (version 2.01)
AGORA2 reconstructs the metabolism of human-associated microbes: drafts from KBase/ModelSEED refined with the DEMETER pipeline (Heinken et al. 2023, PMID 36658342).

The model has 1394 reactions, 1162 metabolites and 836 genes. Metabolites by compartment: cytosol 1001, extracellular space 161.

Subsystems (reactions, genes):
- Transport, extracellular: 184, 152
- Exchange/demand reaction: 178, 111
- Glycerophospholipid metabolism: 160, 22
- Fatty acid synthesis: 124, 11
- Cell wall biosynthesis: 74, 31
- Nucleotide interconversion: 67, 29
- Valine, leucine, and isoleucine metabolism: 33, 26
- Glycolysis/gluconeogenesis: 33, 33
- Arginine and proline metabolism: 25, 27
- Ubiquinone and other terpenoid-quinone biosynthesis: 24, 9
- Folate metabolism: 24, 18
- Pyrimidine synthesis: 23, 14
- Pyruvate metabolism: 22, 27
- Glycine, serine, alanine, and threonine metabolism: 22, 23
- Citric acid cycle: 21, 22
- Pentose phosphate pathway: 20, 19
- Methionine and cysteine metabolism: 19, 20
- Peptide metabolism: 18, 3
- Histidine metabolism: 17, 16
- Reactions with no subsystem: 15, 20
- Vitamin B2 metabolism: 14, 13
- Aminosugar metabolism: 13, 16
- Vitamin B12 metabolism: 11, 3
- CoA synthesis: 11, 11
- Purine synthesis: 11, 11
- Phenylalanine metabolism: 11, 12
- Purine catabolism: 10, 8
- Heme synthesis: 10, 10
- Pyrimidine catabolism: 10, 4
- NAD metabolism: 10, 7
- Galactose metabolism: 9, 8
- Tryptophan metabolism: 9, 14
- Fatty acid oxidation: 9, 8
- Thiamine metabolism: 9, 9
- Lysine metabolism: 8, 8
- Alanine and aspartate metabolism: 8, 9
- Glutamate metabolism: 7, 8
- Terpenoid backbone biosynthesis: 7, 5
- Glyoxylate and dicarboxylate metabolism: 7, 9
- Glutathione metabolism: 6, 4
- Urea cycle: 6, 7
- Cholesterol metabolism: 6, 5
- Fructose and mannose metabolism: 6, 6
- Propanoate metabolism: 5, 7
- Butanoate metabolism: 5, 5
- Biotin metabolism: 5, 6
- Squalene and cholesterol synthesis: 5, 6
- Starch and sucrose metabolism: 5, 4
- Unassigned: 5, 4
- Beta-alanine metabolism: 4, 3
- Drug metabolism: 4, 3
- Nucleotide salvage pathway: 4, 4
- Vitamin B6 metabolism: 3, 4
- Pentose and glucuronate interconversions: 3, 3
- Tetrahydrobiopterin metabolism: 3, 2
- Naphthalene degradation: 3, 1
- Inositol phosphate metabolism: 3, 1
- Tyrosine metabolism: 3, 5
- ROS detoxification: 3, 8
- Polycyclic aromatic hydrocarbon degradation: 2, 1
- Aminobenzoate degradation: 2, 2
- Methane metabolism: 2, 2
- Oxidative phosphorylation: 2, 5
- tRNA Charging: 2, 2
- Nitrogen metabolism: 2, 1
- Sulfur metabolism: 2, 5
- Benzoate degradation: 1, 1
- Miscellaneous: 1, 0
- Selenoamino acid metabolism: 1, 1
- Biosynthesis of siderophore group nonribosomal peptides: 1, 1
- Lipoate metabolism: 1, 2
- Others: 1, 1